One subsystem of KBase model GCF_000146185.1, a genome-scale metabolic model of Lachnospira eligens ATCC 27750: 6 reactions and 8 genes.
The model file names no subsystems; reactions are grouped by the subsystem or pathway that their identifiers have in BiGG, VMH, KEGG or MetaCyc, so a group may be only a fragment of its pathway.

1. UDPglucose 4-epimerase, EC 5.1.3.2
   UDP-glucose <-> UDP-galactose  (cytosol)
   Genes: galE [EUBELI_RS00750]

2. UDP-D-galactopyranose furanomutase, EC 5.4.99.9
   UDP-galactose <-> UDP-D-galacto-1,4-furanose  (cytosol)
   Genes: glf [EUBELI_RS00655]

3. UTP:alpha-D-galactose-1-phosphate uridylyltransferase, EC 2.7.7.10
   UTP + D-Galactose 1-phosphate <-> PPi + UDP-galactose  (cytosol)
   Genes: galT [EUBELI_RS08870]

4. Galactitol-1-phosphate:NAD oxidoreductase, EC 1.1.1.-, 1.1.1.251
   NAD + Galactitol 1-phosphate <-> NADH + H+ + D-Tagatose 6-phosphate  (cytosol)
   Genes: EUBELI_RS01260

5. ATP:D-tagatose-6-phosphate 1-phosphotransferase, EC 2.7.1.11, 2.7.1.144, 2.7.1.56
   ATP + D-Tagatose 6-phosphate <-> ADP + H+ + D-Tagatose 1,6-biphosphate  (cytosol)
   Genes: pfkB [EUBELI_RS12750] or (pfkA [EUBELI_RS08080] and EUBELI_RS02330)

6. ATP:D-galactose 1-phosphotransferase, EC 2.7.1.6
   ATP + Galactose <-> ADP + H+ + D-Galactose 1-phosphate  (cytosol)
   Genes: EUBELI_RS08875

Genes: pfkB, pfkA, EUBELI_RS02330, galE, glf, EUBELI_RS01260, galT, EUBELI_RS08875

Subsystem: Galactose metabolism